One subsystem of Model Exported from COBRA Toolbox (hongzhonglu/yeast_GEM_multi_omics_analysis), a genome-scale metabolic model of Saccharomyces cerevisiae S288C: 4 reactions and 3 genes.

1. mannose-1-phosphate guanylyltransferase
   D-mannose 1-phosphate + GTP + H+ -> diphosphate + GDP-alpha-D-mannose  (cytoplasm)
   Genes: PSA1

2. phosphomannomutase
   D-mannose 1-phosphate <-> D-mannose 6-phosphate  (cytoplasm)
   Genes: SEC53

3. mannose-6-phosphate isomerase
   D-mannose 6-phosphate <-> D-fructose 6-phosphate  (cytoplasm)
   Genes: PMI40
   Note: alternative MetaNetX ID MNXR124423 (PR #220)

4. fructose-1-phosphate kinase
   ATP + D-fructose 1-phosphate -> ADP + D-fructose 1,6-bisphosphate + H+  (cytoplasm)

Subsystem: Fructose and mannose metabolism